A KEGG organism pathway
Organism: Agrobacterium sp. 13-2099-1-2 (Prokaryotes > Bacteria > Alphaproteobacteria > Agrobacterium)
The steps and any description are KEGG's general ones. This genome's genes are matched to them by orthology.

[Reaction sequence 1]
1) GDP-mannose => GDP-4-dehydro-6-deoxy-D-mannose. GDP-mannose <=> GDP-4-dehydro-6-deoxy-D-mannose + H2O (R00888, EC 4.2.1.47). Catalysed by GDPmannose 4,6-dehydratase: gmd (A6U84_13975).
2) GDP-4-dehydro-6-deoxy-D-mannose => GDP-L-fucose. GDP-L-fucose + NADP+ <=> GDP-4-dehydro-6-deoxy-D-mannose + NADPH + H+ (R05692, EC 1.1.1.271). Catalysed by GDP-L-fucose synthase: A6U84_13970.

[Reaction sequence 2 (genes listed for only part of it)]
1) D-Ribulose 5-phosphate <=> D-Arabinose 5-phosphate. D-Arabinose 5-phosphate <=> D-Ribulose 5-phosphate (R01530, EC 5.3.1.13). Catalysed by arabinose-5-phosphate isomerase: A6U84_17550.
2) D-Arabinose 5-phosphate => 3-Deoxy-D-manno-octulosonate 8-phosphate. 3-Deoxy-D-manno-octulosonate 8-phosphate + Orthophosphate <=> Phosphoenolpyruvate + D-Arabinose 5-phosphate + H2O (R03254, EC 2.5.1.55). Catalysed by 2-dehydro-3-deoxyphosphooctonate aldolase (KDO 8-P synthase): kdsA (A6U84_05120).
3) 3-Deoxy-D-manno-octulosonate 8-phosphate => 3-Deoxy-D-manno-octulosonate. Reaction R03350. No gene is listed for this step.
4) 3-Deoxy-D-manno-octulosonate => CMP-3-deoxy-D-manno-octulosonate. CTP + 3-Deoxy-D-manno-octulosonate <=> Diphosphate + CMP-3-deoxy-D-manno-octulosonate (R03351, EC 2.7.7.38). Catalysed by 3-deoxy-manno-octulosonate cytidylyltransferase (CMP-KDO synthetase): A6U84_12470.

[Further reactions]
  UDP-glucose => UDP-glucuronate. UDP-glucose + H2O + 2 NAD+ <=> UDP-glucuronate + 2 NADH + 2 H+ (R00286, EC 1.1.1.22). Catalysed by UDPglucose 6-dehydrogenase: A6U84_19410.
  D-Glucose 1-phosphate <=> CDP-glucose. CTP + D-Glucose 1-phosphate <=> Diphosphate + CDP-glucose (R00956, EC 2.7.7.33). Catalysed by glucose-1-phosphate cytidylyltransferase: A6U84_13935.
  UDP-N-acetyl-alpha-D-glucosamine => UDP-N-acetyl-2-amino-2-deoxy-D-glucuronate. UDP-N-acetyl-alpha-D-glucosamine + 2 NAD+ + H2O <=> UDP-N-acetyl-2-amino-2-deoxy-D-glucuronate + 2 NADH + 2 H+ (R00421, EC 1.1.1.136). Catalysed by UDP-N-acetyl-D-glucosamine dehydrogenase: A6U84_10750.
  dTDP-4-oxo-6-deoxy-D-glucose <=> dTDP-4-dehydro-beta-L-rhamnose (R06514, EC 5.1.3.13). Catalysed by dTDP-4-dehydrorhamnose 3,5-epimerase: rfbC (A6U84_13925).
  D-Glucose 1-phosphate <=> UDP-glucose. UTP + D-Glucose 1-phosphate <=> Diphosphate + UDP-glucose (R00289, EC 2.7.7.9). Catalysed by UTP--glucose-1-phosphate uridylyltransferase: galU (A6U84_17565), A6U84_18945.
  N-Acetyl-alpha-D-glucosamine 1-phosphate => UDP-N-acetyl-alpha-D-glucosamine. UTP + N-Acetyl-alpha-D-glucosamine 1-phosphate <=> Diphosphate + UDP-N-acetyl-alpha-D-glucosamine (R00416, EC 2.7.7.23). Catalysed by bifunctional UDP-N-acetylglucosamine pyrophosphorylase / glucosamine-1-phosphate N-acetyltransferase: glmU (A6U84_06930).

This pathway is O-Antigen nucleotide sugar biosynthesis - Agrobacterium sp. 13-2099-1-2.
KEGG pathway agrz00541
Class: Metabolism > Glycan biosynthesis and metabolism

[Modules complete in this genome]
  GDP-L-Fuc biosynthesis, GDP-Man => GDP-L-Fuc (M01016)
